Fatty acid oxidation in Streptococcus agalactiae FSL S3 586
Subsystem of AGORA2 Streptococcus agalactiae FSL S3 586, a genome-scale metabolic model of Streptococcus agalactiae FSL S3 586, version 2.01. It holds 5 reactions and 9 genes.

1. Acetyl Coenzyme A Acp Transacylase (ACOATA), EC 2.3.1.38
   acyl carrier protein + Acetyl-CoA ⇌ Acetyl-ACP + Coenzyme A  (cytosol)
   Genes: SAG0014_RS14190 and (SAG0014_RS22025 or SAG0014_RS14165)

2. (3S)-3-Hydroxyacyl-CoA:NAD+ oxidoreductase (HACLCOAOR)
   (S)-3-Hydroxyacyl-CoA + Nicotinamide adenine dinucleotide ⇌ 3-Oxoacyl-CoA + proton + Nicotinamide adenine dinucleotide - reduced  (cytosol)
   Genes: SAG0014_RS23940

3. (S)-3-Hydroxybutanoyl-CoA:NADP+ oxidoreductase (HBCOAOR)
   3-Hydroxybutanoyl-CoA + Nicotinamide adenine dinucleotide phosphate ⇌ Acetoacetyl-CoA + 2 proton + Nicotinamide adenine dinucleotide phosphate - reduced  (cytosol)
   Genes: SAG0014_RS23940 or WP_000153114.1

4. Malonyl Coenzyme A-Acp Transacylase (MCOATA), EC 2.3.1.85
   acyl carrier protein + Malonyl-CoA ⇌ Coenzyme A + Malonyl-[acyl-carrier protein]  (cytosol)
   Genes: SAG0014_RS14175 or WP_001044784.1

5. Palmitoyl-CoA:retinol O-acyltransferase (PCOAAT)
   O2 + Palmitoyl-CoA (n-C16:0CoA) + All-trans-Retinol → Retinyl Palmitate + Coenzyme A + Water  (cytosol)
   Genes: SAG0014_RS14445 or WP_032459561.1